Gut microbiome atlas model msp_1783: Alanine, aspartate and glutamate metabolism
Organism: Fusobacterium periodonticum (metagenomic species pangenome msp_1783)
15 reactions.
The model file names no subsystems; reactions are grouped by the subsystem or pathway that their identifiers have in BiGG, VMH, KEGG or MetaCyc, so a group may be only a fragment of its pathway.

1. 2-Oxoglutaramate amidohydrolase (rxn00200), EC 3.5.1.3
   H2O + 2-Oxoglutaramate => NH3 + 2-Oxoglutarate  (cytosol)

2. L-Glutamate:NAD+ oxidoreductase (deaminating) (rxn00182), EC 1.4.1.2, 1.4.1.3, 1.4.1.4
   NADH + NH3 + 2-Oxoglutarate + H+ => H2O + NAD + L-Glutamate  (cytosol)

3. L-Glutamate:ammonia ligase (ADP-forming) (rxn00187), EC 6.3.1.2
   ATP + NH3 + L-Glutamate => ADP + Phosphate + L-Glutamine + H+  (cytosol)

4. L-Glutamine amidohydrolase (rxn00189), EC 3.5.1.2, 3.5.1.38, 6.3.5.5
   H2O + L-Glutamine => NH3 + L-Glutamate  (cytosol)

5. L-Glutamate 1-carboxy-lyase (rxn00194), EC 4.1.1.15, 4.1.1.19
   L-Glutamate + H+ => CO2 + GABA  (cytosol)

6. 4-Aminobutanoate:2-oxoglutarate aminotransferase (rxn01204), EC 2.6.1.19
   2-Oxoglutarate + GABA <=> L-Glutamate + 4-Oxobutanoate  (cytosol)

7. L-Aspartate:2-oxoglutarate aminotransferase (rxn00260), EC 2.6.1.1
   2-Oxoglutarate + L-Aspartate <=> L-Glutamate + Oxaloacetate  (cytosol)

8. L-aspartate:L-glutamine amido-ligase (AMP-forming) (rxn00416), EC 6.3.5.4
   H2O + ATP + L-Aspartate + L-Glutamine => PPi + AMP + L-Glutamate + L-Asparagine  (cytosol)

9. L-Asparagine amidohydrolase (rxn00342), EC 3.5.1.1, 3.5.1.38
   H2O + L-Asparagine => NH3 + L-Aspartate  (cytosol)

10. L-Aspartic acid:oxygen oxidoreductase (deaminating) (rxn00262), EC 1.4.3.2, 1.4.3.16
   H2O + O2 + L-Aspartate => NH3 + H2O2 + Oxaloacetate  (cytosol)

11. L-Aspartate:ammonia ligase (AMP-forming) (rxn00340), EC 6.3.1.1
   ATP + NH3 + L-Aspartate => PPi + AMP + L-Asparagine  (cytosol)

12. L-Aspartate ammonia-lyase (rxn00347), EC 3.5.1.38, 4.3.1.1
   L-Aspartate => NH3 + Fumarate  (cytosol)

13. L-Citrulline:L-aspartate ligase (AMP-forming) (rxn01434), EC 6.3.4.5
   ATP + L-Aspartate + Citrulline <=> PPi + AMP + L-Argininosuccinate  (cytosol)

14. L-Glutamine:D-fructose-6-phosphate aminotransferase (hexose (rxn00555), EC 2.6.1.16
   L-Glutamine + D-fructose-6-phosphate => L-Glutamate + D-Glucosamine phosphate  (cytosol)

15. 2-Oxosuccinamate amidohydrolase (rxn00254), EC 3.5.1.3
   H2O + 2-Oxosuccinamate => NH3 + Oxaloacetate  (cytosol)